One subsystem of Lactobacillus delbrueckii subsp. bulgaricus ATCC 11842 = JCM 1002 (Tjmoutinho/Lactobacillus), a genome-scale metabolic model of Lactobacillus delbrueckii subsp. bulgaricus ATCC 11842 = JCM 1002: 14 reactions and 16 genes.
The model file names no subsystems; reactions are grouped by the subsystem or pathway that their identifiers have in BiGG, VMH, KEGG or MetaCyc, so a group may be only a fragment of its pathway.

1. acetyl-CoA:L-serine O-acetyltransferase, EC 2.3.1.30
   Acetyl-CoA + L-Serine → CoA + O-Acetyl-L-serine  (cytosol)
   Genes: 390333_._12_._peg_._2693

2. O3-acetyl-L-serine:hydrogen-sulfide 2-amino-2-carboxyethyltransferase, EC 2.5.1.47, 2.5.1.65
   H2S + O-Acetyl-L-serine → Acetate + L-Cysteine  (cytosol)
   Genes: 390333_._12_._peg_._2750

3. O-Acetyl-L-homoserine succinate-lyase (adding cysteine), EC 2.5.1.48
   L-Cysteine + O-Acetyl-L-homoserine ⇌ Acetate + H+ + Cystathionine  (cytosol)
   Genes: 390333_._12_._peg_._1817

4. L-Cysteine hydrogen-sulfide-lyase (deaminating; pyruvate-forming), EC 4.1.99.1, 4.4.1.1, 4.4.1.28
   H2O + L-Cysteine → NH3 + Pyruvate + H+ + H2S  (cytosol)
   Genes: 390333_._12_._peg_._2690 or 390333_._12_._peg_._2691 or 390333_._12_._peg_._2692

5. O4-succinyl-L-homoserine:hydrogen sulfide S-(3-amino-3-carboxypropyl)transferase, EC 2.5.1.-, 2.5.1.48
   H2S + O-Succinyl-L-homoserine → Succinate + Homocysteine  (cytosol)
   Genes: 390333_._12_._peg_._83 or 390333_._12_._peg_._84

6. S-Adenosyl-L-methionine:L-homocysteine S-methyltransferase, EC 2.1.1.10
   S-Adenosyl-L-methionine + Homocysteine → S-Adenosyl-homocysteine + L-Methionine + H+  (cytosol)
   Genes: 390333_._12_._peg_._1385

7. S-Adenosyl-L-homocysteine homocysteinylribohydrolase, EC 3.2.2.9
   H2O + S-Adenosyl-homocysteine ⇌ Adenine + S-Ribosylhomocysteine  (cytosol)
   Genes: 390333_._12_._peg_._593 and 390333_._12_._peg_._593

8. Methylthioadenosine methylthioribohydrolase, EC 3.2.2.16, 3.2.2.9
   H2O + 5-Methylthioadenosine ⇌ Adenine + 5-Methylthio-D-ribose  (cytosol)
   Genes: 390333_._12_._peg_._593 and 390333_._12_._peg_._593

9. ATP:L-methionine S-adenosyltransferase, EC 2.5.1.6
   H2O + ATP + L-Methionine → Phosphate + PPi + S-Adenosyl-L-methionine + H+  (cytosol)
   Genes: 390333_._12_._peg_._2716 or 390333_._12_._peg_._2717

10. O-acetyl-L-homoserine:hydrogen sulfide S-(3-amino-3-carboxypropyl)transferase, EC 2.5.1.49, 4.2.99.10
   H2S + O-Acetyl-L-homoserine → Acetate + Homocysteine  (cytosol)
   Genes: 390333_._12_._peg_._83 or 390333_._12_._peg_._84

11. O-acetyl-L-homoserine acetate-lyase (L-homocysteine forming)
   H2S2O3 + O-Acetyl-L-homoserine + trdrd → Acetate + H+ + Sulfite + Homocysteine + trdox  (cytosol)
   Genes: 390333_._12_._peg_._83 or 390333_._12_._peg_._84

12. 3-Mercaptolactate:NAD+ oxidoreductase, EC 1.1.1.27
   NAD + 3-Mercaptolactate ⇌ NADH + H+ + Mercaptopyruvate  (cytosol)
   Genes: 390333_._12_._peg_._1789 or 390333_._12_._peg_._2506

13. Succinyl-CoA:L-homoserine O-succinyltransferase, EC 2.3.1.46
   Succinyl-CoA + L-Homoserine → CoA + O-Succinyl-L-homoserine  (cytosol)
   Genes: 390333_._12_._peg_._1919 or 390333_._12_._peg_._2749

14. O-Succinyl-L-homoserine succinate-lyase (deaminating; 2-oxobutanoate-forming), EC 2.5.1.48, 4.3.1.-
   H2O + O-Succinyl-L-homoserine → NH3 + Succinate + H+ + 2-Oxobutyrate  (cytosol)
   Genes: 390333_._12_._peg_._1817

Subsystem: Cysteine and methionine metabolism